Staphylococcus_aureus_subsp._aureus_COL_SEED_model (yw595/SEED), a genome-scale metabolic model of Staphylococcus aureus subsp. aureus COL: subsystems with one or two reactions

Threonine degradation
1. L-Threonine acetaldehyde-lyase (rxn00541), EC 4.1.2.5
   L-Threonine ⇌ Glycine + Acetaldehyde  (cytosol)
   Genes: peg.1437
2. Succinyl-CoA:glycine C-succinyl-transferase(decarboxylating) (rxn00274), EC 2.3.1.37
   Acetyl-CoA + Glycine ⇌ CoA + L-2-Amino-acetoacetate  (cytosol)
   Genes: peg.1049

Acetyl-CoA fermentation to Butyrate
1. (S)-3-Hydroxybutanoyl-CoA:NAD+ oxidoreductase (rxn01451), EC 1.1.1.35
   NAD + (S)-3-Hydroxybutyryl-CoA ⇌ NADH + H+ + Acetoacetyl-CoA  (cytosol)
   Genes: (peg.2403) or (peg.678)

CMP-N-acetylneuraminate Biosynthesis
1. UDP-N-acetyl-D-glucosamine 2-epimerase (rxn00292), EC 5.1.3.14
   H2O + UDP-N-acetylglucosamine ⇌ UDP + N-Acetyl-D-mannosamine  (cytosol)
   Genes: peg.2109
2. ATP:N-acyl-D-mannosamine 6-phosphotransferase (rxn01951), EC 2.7.1.60
   ATP + N-Acetyl-D-mannosamine ⇌ ADP + N-Acetylmannosamine 6-phosphate  (cytosol)
   Genes: peg.772

Acetoin, butanediol metabolism
1. (R,R)-Butane-2,3-diol:NAD+ oxidoreductase (rxn02112), EC 1.1.1.4
   NAD + BDOH ⇌ NADH + H+ + ACTN  (cytosol)
   Genes: peg.582
2. Acetoin:NAD+ oxidoreductase (rxn01685), EC 1.1.1.5
   NAD + ACTN ⇌ NADH + H+ + DTYL  (cytosol)
   Genes: peg.582

Dihydroxyacetone kinases
1. Phosphoenolpyruvate:glycerone phosphotransferase (rxn00745), EC 2.7.1.121
   Phosphoenolpyruvate + Glycerone ⇌ Pyruvate + Glycerone-phosphate  (cytosol)
   Genes: peg.200 and peg.201 and peg.202 and peg.1361 and peg.1362

Maltose and Maltodextrin Utilization
1. Acetyl-CoA:maltose O-acetyltransferase (rxn01133), EC 2.3.1.79
   Acetyl-CoA + Maltose → CoA + Acetyl-maltose  (cytosol)
   Genes: peg.2616
2. alpha-D-Glucoside glucohydrolase (rxn00022), EC 3.2.1.20
   H2O + Maltose ⇌ 2 D-Glucose  (cytosol)
   Genes: peg.1784

Methicillin resistance in Staphylococci
1. UDP-N-acetylmuramoyl-L-alanyl-D-glutamate:meso-2,6- (rxn02011), EC 6.3.2.13
   ATP + meso-2,6-Diaminopimelate + UDP-N-acetylmuramoyl-L-alanyl-D-glutamate → ADP + Phosphate + H+ + UDP-N-acetylmuramoyl-L-alanyl-D-gamma-glutamyl-meso-2-6-diaminopimelate  (cytosol)
   Genes: peg.1193

Inositol catabolism
1. 1D-myo-Inositol 3-phosphate phosphahydrolase (rxn00883), EC 3.1.3.25
   H2O + Inositol 3-phosphate → Phosphate + H+ + L-Inositol  (cytosol)
   Genes: peg.1386
2. myo-Inositol 4-phosphate phosphahydrolase (rxn00882), EC 3.1.3.25
   H2O + Inositol 4-phosphate → Phosphate + H+ + L-Inositol  (cytosol)
   Genes: peg.1386

Mannitol Utilization
1. D-Mannitol-1-phosphate:NAD+ 5-oxidoreductase (rxn00546), EC 1.1.1.17
   NAD + D-mannitol-1-phosphate ⇌ NADH + H+ + D-fructose-6-phosphate  (cytosol)
   Genes: peg.2153

Pyridoxin (Vitamin B6) Biosynthesis
1. D-erythrose 4-phosphate:NAD+ oxidoreductase (rxn01331), EC 1.2.1.72
   H2O + NAD + D-Erythrose4-phosphate ⇌ NADH + 2 H+ + 4-Phosphoerythronate  (cytosol)
   Genes: peg.327
2. rxn05144
   L-Glutamine + Glyceraldehyde3-phosphate + D-Ribulose5-phosphate → 3 H2O + Phosphate + Pyridoxal phosphate + L-Glutamate + 2 H+  (cytosol)
   Genes: peg.1019 and peg.1020

Lysine degradation
1. L-Lysine carboxy-lyase (rxn00322), EC 4.1.1.18
   L-Lysine + H+ → CO2 + Cadaverine  (cytosol)
   Genes: peg.978

D-Tagatose and Galactitol Utilization
1. Galactitol-1-phosphate:NAD oxidoreductase (rxn03856), EC 1.1.1.-, 1.1.1.251
   NAD + Galactitol 1-phosphate ⇌ NADH + H+ + D-Tagatose 6-phosphate  (cytosol)
   Genes: peg.696
2. ATP:D-tagatose-6-phosphate 1-phosphotransferase (rxn02314), EC 2.7.1.144
   ATP + D-Tagatose 6-phosphate ⇌ ADP + D-Tagatose 1,6-biphosphate  (cytosol)
   Genes: (peg.2212) or (peg.249) or (peg.415)

Polyamine Metabolism
1. L-Arginine carboxy-lyase (rxn00405), EC 4.1.1.19
   L-Arginine + H+ → CO2 + Agmatine  (cytosol)
   Genes: peg.978
2. Methylthioadenosine methylthioribohydrolase (rxn01021), EC 3.2.2.9
   H2O + 5-Methylthioadenosine ⇌ Adenine + 5-Methylthio-D-ribose  (cytosol)
   Genes: peg.1488

Proline Synthesis
1. L-Proline:NAD+ 5-oxidoreductase (rxn00929), EC 1.5.1.2
   NAD + L-Proline ⇌ NADH + H+ + 1-Pyrroline-5-carboxylate  (cytosol)
   Genes: peg.1780
2. L-Proline:NADP+ 5-oxidoreductase (rxn00931), EC 1.5.1.2
   NADP + L-Proline ⇌ NADPH + H+ + 1-Pyrroline-5-carboxylate  (cytosol)
   Genes: peg.1780

Fructose utilization
1. ATP:D-fructose-1-phosphate 6-phosphotransferase (rxn01492), EC 2.7.1.56
   ATP + D-fructose-1-phosphate ⇌ ADP + D-fructose-1,6-bisphosphate  (cytosol)
   Genes: (peg.2212) or (peg.249)

Protein Acetylation and Deacetylation in Bacteria
1. Acetate:CoA ligase (AMP-forming) (rxn00175), EC 6.2.1.1
   ATP + CoA + Acetate + H+ ⇌ PPi + AMP + Acetyl-CoA  (cytosol)
   Genes: peg.449

Teichoic and lipoteichoic acids biosynthesis
1. CTP:sn-glycerol-3-phosphate cytidylyltransferase (rxn00621), EC 2.7.7.39
   CTP + Glycerol-3-phosphate ⇌ PPi + CDPglycerol  (cytosol)
   Genes: peg.191
2. Undecaprenyl-diphosphate phosphohydrolase (rxn03901), EC 3.6.1.27
   H2O + Bactoprenyl diphosphate → Phosphate + H+ + Undecaprenylphosphate  (cytosol)
   Genes: peg.232

Pterin biosynthesis
1. NADH:6,7-dihydropteridine oxidoreductase (rxn01313), EC 1.5.1.34
   NADH + H+ + Dihydrobiopterin ⇌ NAD + Tetrahydrobiopterin  (cytosol)
   Genes: peg.2582
2. NADPH:6,7-dihydropteridine oxidoreductase (rxn01314), EC 1.5.1.34
   NADPH + H+ + Dihydrobiopterin ⇌ NADP + Tetrahydrobiopterin  (cytosol)
   Genes: peg.2582

Di-Inositol-Phosphate biosynthesis
1. myo-Inositol 1-phosphate phosphahydrolase (rxn00881), EC 3.1.3.25
   H2O + Inositol 1-phosphate → Phosphate + H+ + L-Inositol  (cytosol)
   Genes: peg.1386

Methylcitrate cycle
1. Propanoate:CoA ligase (AMP-forming) (rxn00986), EC 6.2.1.1
   PPi + Propionyladenylate → ATP + H+ + Propionate  (cytosol)
   Genes: peg.449
2. Propinol adenylate:CoA ligase (AMP-forming) (rxn00675), EC 6.2.1.1
   CoA + Propionyladenylate → AMP + Propionyl-CoA  (cytosol)
   Genes: peg.449

Beta-Glucoside Metabolism
1. Arbutin 6-phosphate glucohydrolase (rxn03481), EC 3.2.1.86
   H2O + Arbutin-6P ⇌ Quinol + beta-D-Glucose 6-phosphate  (cytosol)
   Genes: peg.714
2. Salicin 6-phosphate glucohydrolase (rxn03482), EC 3.2.1.86
   H2O + Salicin-6P ⇌ beta-D-Glucose 6-phosphate + Saligenin  (cytosol)
   Genes: peg.714

Glycine cleavage system
1. glycine:lipoylprotein oxidoreductase (decarboxylating and (rxn06377), EC 1.4.4.2
   Glycine + H+ + Lipoylprotein → CO2 + S-Aminomethyldihydrolipoylprotein  (cytosol)
   Genes: peg.1294 and peg.1295
2. S-aminomethyldihydrolipoylprotein:(6S)-tetrahydrofolate (rxn06600), EC 2.1.2.10
   Tetrahydrofolate + S-Aminomethyldihydrolipoylprotein → NH3 + 5-10-Methylenetetrahydrofolate + Dihydrolipolprotein  (cytosol)
   Genes: (peg.1296 and peg.1823) or (peg.1296 and peg.854)

Protection from Reactive Oxygen Species
1. Superoxide:superoxide oxidoreductase (rxn00206), EC 1.15.1.1
   2 O2- → O2 + H2O2  (cytosol)
   Genes: (peg.1311) or (peg.589)
2. hydrogen-peroxide:hydrogen-peroxide oxidoreductase (rxn00006), EC 1.11.1.21, 1.11.1.6
   2 H2O2 → 2 H2O + O2  (cytosol)
   Genes: peg.1456

Methylglyoxal Metabolism
1. (S)-lactaldehyde:NAD+ oxidoreductase (rxn01053), EC 1.2.1.22
   H2O + NAD + L-Lactaldehyde ⇌ NADH + 2 H+ + L-Lactate  (cytosol)
   Genes: peg.621
2. S-(2-Hydroxyacyl)glutathione hydrolase (rxn01274), EC 3.1.2.6
   H2O + (R)-S-Lactoylglutathione → GSH + H+ + D-Lactate  (cytosol)
   Genes: peg.1303

Chitin and N-acetylglucosamine utilization
1. N-Acetyl-D-glucosamine-6-phosphate amidohydrolase (rxn01484), EC 3.5.1.25
   H2O + N-Acetyl-D-glucosamine 6-phosphate ⇌ Acetate + D-Glucosamine phosphate  (cytosol)
   Genes: peg.250

Threonine anaerobic catabolism gene cluster
1. Acetyl-CoA:formate C-acetyltransferase (rxn04794), EC 2.3.1.54
   CoA + 2-Oxobutyrate ⇌ Formate + Propionyl-CoA  (cytosol)
   Genes: peg.670
2. ATP:acetate phosphotransferase (rxn00985), EC 2.7.2.1
   ATP + H+ + Propionate ⇌ ADP + Propionyl phosphate  (cytosol)
   Genes: peg.427

Hexitol degradation
1. ATP:D-fructose-6-phosphate 1-phosphotransferase (rxn00545), EC 2.7.1.11
   ATP + D-fructose-6-phosphate ⇌ ADP + D-fructose-1,6-bisphosphate  (cytosol)
   Genes: peg.415

Calvin-Benson cycle
1. Sedoheptulose 1,7-bisphosphate D-glyceraldehyde-3-phosphate-lyase (rxn01334), EC 4.1.2.13
   Sedoheptulose 1,7-bisphosphate ⇌ Glycerone-phosphate + D-Erythrose4-phosphate  (cytosol)
   Genes: (peg.1932) or (peg.2123)

Murein hydrolase regulation and cell death
1. 2-Acetolactate carboxy-lyase (rxn02113), EC 4.1.1.5
   H+ + ALCTT → CO2 + ACTN  (cytosol)
   Genes: (peg.1927) or (peg.2226)

Glu-tRNA(Gln) transamidation
1. L-Glutamate:tRNA(Glu) ligase (AMP-forming) (rxn06937), EC 6.1.1.24
   ATP + L-Glutamate + H+ + tRNA-Glu → PPi + AMP + L-Glutamyl-tRNA-Glu  (cytosol)
   Genes: peg.1027

Choline and Betaine Uptake and Betaine Biosynthesis
1. p-Cumic alcohol:NADP+ oxidoreductase (rxn01868), EC 1.2.1.8
   H2O + NADP + Betaine aldehyde ⇌ NADPH + 2 H+ + BET  (cytosol)
   Genes: peg.2008
2. p-cumic alcohol:NAD+ oxidoreductase (rxn01867), EC 1.2.1.8
   H2O + NAD + Betaine aldehyde ⇌ NADH + 2 H+ + BET  (cytosol)
   Genes: peg.2008

Chorismate Synthesis
1. Chorismate pyruvatemutase (rxn01256), EC 5.4.99.5
   Chorismate → Prephenate  (cytosol)
   Genes: peg.453
2. Prephenate:NAD+ oxidoreductase(decarboxylating) (rxn01268), EC 1.3.1.43
   NAD + Prephenate → NADH + CO2 + p-hydroxyphenylpyruvate  (cytosol)
   Genes: peg.1582

Alanine biosynthesis
1. L-Alanine racemase (rxn00283), EC 5.1.1.1
   L-Alanine ⇌ D-Alanine  (cytosol)
   Genes: peg.2040
2. L-Valine:2-oxoglutarate aminotransferase (rxn00903), EC 2.6.1.6
   2-Oxoglutarate + L-Valine ⇌ L-Glutamate + 3-Methyl-2-oxobutanoate  (cytosol)
   Genes: peg.1053

D-ribose utilization
1. ATP:D-ribose 5-phosphotransferase (rxn00772), EC 2.7.1.15
   ATP + D-Ribose ⇌ ADP + ribose-5-phosphate  (cytosol)
   Genes: peg.716
2. D-Ribose-5-phosphate ketol-isomerase (rxn00777), EC 5.3.1.6
   ribose-5-phosphate ⇌ D-Ribulose5-phosphate  (cytosol)
   Genes: peg.2391

Isoprenoid Biosynthesis
1. Dimethylallyl-diphosphate:isopentenyl-diphosphate (rxn01213), EC 2.5.1.10
   Isopentenyldiphosphate + DMAPP → PPi + Geranyldiphosphate  (cytosol)
   Genes: peg.1799
2. Geranyl-diphosphate:isopentenyl-diphosphate geranyltrans-transferase (rxn01466), EC 2.5.1.10
   Isopentenyldiphosphate + Geranyldiphosphate → PPi + Farnesyldiphosphate  (cytosol)
   Genes: peg.1799

Fermentations: Lactate
1. (R)-Lactate:NAD+ oxidoreductase (rxn00500), EC 1.1.1.28
   NAD + D-Lactate ⇌ NADH + Pyruvate + H+  (cytosol)
   Genes: peg.2583
2. (S)-Lactate:NAD+ oxidoreductase (rxn00499), EC 1.1.1.27
   NAD + L-Lactate ⇌ NADH + Pyruvate + H+  (cytosol)
   Genes: (peg.1928) or (peg.687)

Mannose Metabolism
1. D-Mannose-6-phosphate ketol-isomerase (rxn00559), EC 5.3.1.8
   D-mannose-6-phosphate ⇌ D-fructose-6-phosphate  (cytosol)
   Genes: (peg.2095) or (peg.2141)
2. D-Mannose 6-phosphate 1,6-phosphomutase (rxn01329), EC 5.4.2.8
   D-mannose-6-phosphate ⇌ D-Mannose1-phosphate  (cytosol)
   Genes: peg.2551

Inorganic Sulfur Assimilation
1. hydrogen-sulfide:NADP+ oxidoreductase (rxn00623), EC 1.8.2.2
   3 NADPH + 4 H+ + Sulfite → 3 H2O + 3 NADP + H2S  (cytosol)
   Genes: peg.2016

N-linked Glycosylation in Bacteria
1. UDPglucose 4-epimerase (rxn00214), EC 5.1.3.2
   UDP-glucose ⇌ UDP-galactose  (cytosol)
   Genes: peg.584

Phenylalanine synthesis
1. Prephenate hydro-lyase (decarboxylating) (rxn01000), EC 4.2.1.91
   H+ + Prephenate → H2O + CO2 + Phenylpyruvate  (cytosol)
   Genes: peg.1944

D-gluconate and ketogluconates metabolism
1. ATP:D-Gluconate 6-phosphotransferase (rxn01275), EC 2.7.1.12
   ATP + GLCN ⇌ ADP + 6-Phospho-D-gluconate  (cytosol)
   Genes: peg.2564

One-carbon metabolism by tetrahydropterines
1. 5-Formyltetrahydrofolate cyclo-ligase (ADP-forming) (rxn01653), EC 6.3.3.2
   ATP + 5-Formyltetrahydrofolate → ADP + Phosphate + 5-10-Methenyltetrahydrofolate  (cytosol)
   Genes: peg.1308

Ubiquinone Biosynthesis
1. rxn03397, EC 2.1.1.-
   S-Adenosyl-L-methionine + 2-Octaprenyl-6-methoxy-1,4-benzoquinone → S-Adenosyl-homocysteine + H+ + 2-Octaprenyl-3-methyl-6-methoxy-1,4-benzoquinone  (cytosol)
   Genes: (peg.1741) or (peg.715)

Trehalose Uptake and Utilization
1. alpha,alpha-Trehalose-6-phosphate phosphoglucohydrolase (rxn00606), EC 3.2.1.93
   H2O + Trehalose 6-phosphate ⇌ D-Glucose + D-glucose-6-phosphate  (cytosol)
   Genes: peg.972

Siderophore enterobactin biosynthesis and ferric enterbactin transport
1. Isochorismate pyruvate-hydrolase (rxn02177), EC 3.3.2.1
   H2O + Isochorismate → Pyruvate + 2,3-Dihydroxy-2,3-dihydrobenzoate  (cytosol)
   Genes: peg.2098

Serine-glyoxylate cycle
1. 5,10-Methenyltetrahydrofolate 5-hydrolase(decyclizing) (rxn01211), EC 6.3.4.3
   H2O + 5-10-Methenyltetrahydrofolate ⇌ H+ + 10-Formyltetrahydrofolate  (cytosol)
   Genes: (peg.1240) or (peg.448)

Propanediol utilization
1. acetyl-CoA:phosphate acetyltransferase (rxn00670), EC 2.3.1.8
   Phosphate + H+ + Propionyl-CoA ⇌ CoA + Propionyl phosphate  (cytosol)
   Genes: peg.127

tRNA processing
1. Uracil hydro-lyase (adding D-ribose 5-phosphate) (rxn00776), EC 4.2.1.70
   Uracil + ribose-5-phosphate ⇌ H2O + Pseudouridine 5'-phosphate  (cytosol)
   Genes: (peg.1260 and peg.2235) or (peg.1576 and peg.1770 and peg.469)

Succinate dehydrogenase
1. Succinate:(acceptor) oxidoreductase (rxn00288), EC 1.3.99.1
   FAD + Succinate ⇌ Fumarate + FADH2  (cytosol)
   Genes: peg.1525 and peg.1526 and peg.1527

Coenzyme B12 biosynthesis
1. S-Adenosyl-L-methionine:uroporphyrin-III C-methyltransferase (rxn02774), EC 1.3.1.76
   NAD + Precorrin 2 ⇌ NADH + H+ + Sirohydrochlorin  (cytosol)
   Genes: (peg.2015) or (peg.2454)

Urea decomposition
1. Urea amidohydrolase (rxn00101), EC 3.5.1.5
   H2O + 2 H+ + Urea → CO2 + 2 NH3  (cytosol)
   Genes: peg.2342 and peg.2343 and peg.2344 and peg.2348 and peg.2345 and peg.2346 and peg.2347